# beta-Lactam resistance - Rickettsia canadensis McKiel
KEGG pathway rcm01501
Organism: Rickettsia canadensis McKiel (Prokaryotes > Bacteria > Alphaproteobacteria > Rickettsia)
The steps and any description are KEGG's general ones. This genome's genes are matched to them by orthology.
Class: Human Diseases > Drug resistance: antimicrobial

The beta-lactam antibiotics are the most widely used group of antibiotics, which exert their effect by interfering with the structural crosslinking of peptidoglycans in bacterial cell walls. Over the past decades, a rapid increase in the number of beta-lactam-resistant clinical isolates is observed. Bacterial resistance to beta-lactam antibiotics can be achieved by any of the following strategies: producing inactivating enzymes called beta-lactamases, altering the beta-lactam targets of penicillin-binding proteins (PBPs), reducing transport of beta-lactams into the periplasmic space via changes in porins, and using the mechanisms for exclusion of beta-lactams by way of efflux pumps. Resistance may result from intrinsic properties of organisms, through gene mutations, and through plasmid- and transposon-specified genes.

## Interactions and regulation (reference wiring, genes placed by orthology)
* beta-Lactam antibiotics inhibits A1E_05135 [mrcA], A1E_02085 [mrdA], A1E_02075 [ftsI] and A1E_01300 [tolC]/A1E_03300 [oprM].
* beta-Lactam antibiotics indirectly activates A1E_02380 [ampG]/A1E_03450 [ampG].

## Genes
* A1E_02380: ampG protein [K08218]
* A1E_03450: AmpG protein [K08218]
* A1E_03300: RND efflux system, outer membrane protein [K18139]
* A1E_01300: outer membrane protein tolC precursor [K12340]
* A1E_05135: Penicillin-binding protein 1A family [K05366; EC 2.4.99.28, 3.4.16.4]
* A1E_02085: Penicillin-binding protein [K05515; EC 3.4.16.4]
* A1E_02075: Penicillin-binding protein [K03587; EC 3.4.16.4]
